1114 (emmaatlls/git_repository_emma): Galactose metabolism
Organism: an organism or community that the file does not name
4 reactions and 3 genes.
The model file names no subsystems; reactions are grouped by the subsystem or pathway that their identifiers have in BiGG, VMH, KEGG or MetaCyc, so a group may be only a fragment of its pathway.

1. Galactose-6-phosphate isomerase
   D-Galactose 6-phosphate <-> D-Tagatose 6-phosphate  (cytosol)

2. Aldose 1-epimerase (galactose), EC 5.1.3.3
   Beta D-Galactose -> D-Galactose  (cytosol)
   Genes: OCMEHE_01509

3. Galactose 1 phosphate uridylyltransferase, EC 2.7.7.10, 2.7.7.64
   Alpha-D-Galactose 1-phosphate + H+ + UTP <-> Diphosphate + UDPgalactose  (cytosol)
   Genes: OCMEHE_01507

4. Raffinose galactohydrolase, EC 3.2.1.22
   H2O + Raffinose -> D-Galactose + Sucrose  (cytosol)
   Genes: OCMEHE_00819

Genes: OCMEHE_01509, OCMEHE_01507, OCMEHE_00819